D-Alanine metabolism in Bacillus thuringiensis
Subsystem of 1428.0 (lanl/friendlyNets), a genome-scale metabolic model of Bacillus thuringiensis. It holds 3 reactions and 6 genes.
The model file names no subsystems; reactions are grouped by the subsystem or pathway that their identifiers have in BiGG, VMH, KEGG or MetaCyc, so a group may be only a fragment of its pathway.

1. alanine racemase, EC 5.1.1.1
   L-Alanine ⇌ D-Alanine  (cytosol)
   Genes: WP_000390594.1 or WP_130055240.1

2. D-Alanine:2-oxoglutarate aminotransferase, EC 2.6.1.21
   2-Oxoglutarate + D-Alanine ⇌ D-Glutamate + Pyruvate  (cytosol)
   Genes: WP_000648395.1 or WP_079997269.1

3. D-AlanineD-Alanine ligase (ADP-forming), EC 6.3.2.4
   ATP + 2 D-Alanine → ADP + Phosphate + H+ + Ala-Ala  (cytosol)
   Genes: WP_002082718.1 or WP_000161435.1